AGORA2 Bordetella hinzii OH87 BAL007II: Pentose phosphate pathway
Organism: Bordetella hinzii OH87 BAL007II
12 reactions and 20 genes.

1. 5-dehydro-D-gluconate reductase (5DGLCNR), EC 1.1.1.69
   5-Dehydro-D-gluconate + proton + Nicotinamide adenine dinucleotide phosphate - reduced <=> D-gluconate + Nicotinamide adenine dinucleotide phosphate  (cytosol)
   Genes: g.240068.CDS.1777
   MetaNetX MNXR7181

2. gluconate 2-dehydrogenase (acceptor) (AC2DHOR), EC 1.1.99.3
   Flavin adenine dinucleotide oxidized + D-gluconate => 2-Dehydro-D-gluconate + Flavin adenine dinucleotide reduced  (cytosol)
   Genes: (g.240068.CDS.1986 or g.240068.CDS.4438) or (g.240068.CDS.1859 or g.240068.CDS.4517)
   MetaNetX MNXR82947

3. D-Glucono-1,5-lactone lactonohydrolase (G15LACH), EC 3.1.1.17
   Gluconolactone + Water <=> D-gluconate + proton  (cytosol)
   Genes: g.240068.CDS.128 or g.240068.CDS.412
   MetaNetX MNXR5689

4. 2-dehydro-3-deoxy-D-gluconate-6-phosphate (EDA_R), EC 4.1.2.14
   2-Dehydro-3-deoxy-D-gluconate 6-phosphate <=> Glyceraldehyde 3-phosphate + Pyruvate  (cytosol)
   Genes: g.240068.CDS.2683 and g.240068.CDS.2683
   MetaNetX MNXR55318

5. Transaldolase (TALA), EC 2.2.1.2
   Glyceraldehyde 3-phosphate + Sedoheptulose 7-phosphate <=> D-Erythrose 4-phosphate + D-Fructose 6-phosphate  (cytosol)
   Genes: g.240068.CDS.1113 or g.240068.CDS.1872
   KEGG R01827; MetaNetX MNXR104715

6. Sedoheptulose 1,7-bisphosphate D-glyceraldehyde-3-phosphate-lyase (FBA3), EC 4.1.2.13
   Sedoheptulose 1,7-bisphosphate <=> Dihydroxyacetone phosphate + D-Erythrose 4-phosphate  (cytosol)
   Genes: g.240068.CDS.1635
   MetaNetX MNXR2186

7. Transketolase (TKT2), EC 2.2.1.1
   D-Erythrose 4-phosphate + D-xylulose 5-phosphate(2-) <=> D-Fructose 6-phosphate + Glyceraldehyde 3-phosphate  (cytosol)
   Genes: g.240068.CDS.1706 or g.240068.CDS.675 or g.240068.CDS.885
   KEGG R01830; MetaNetX MNXR104869

8. Transketolase (TKT1), EC 2.2.1.1
   alpha-D-Ribose 5-phosphate + D-xylulose 5-phosphate(2-) <=> Glyceraldehyde 3-phosphate + Sedoheptulose 7-phosphate  (cytosol)
   Genes: g.240068.CDS.1706 or g.240068.CDS.675 or g.240068.CDS.885
   MetaNetX MNXR104868

9. Phosphoribosylpyrophosphate Synthetase (PRPPS), EC 2.7.6.1
   ATP + alpha-D-Ribose 5-phosphate <=> AMP + proton + 5-Phospho-alpha-D-ribose 1-diphosphate  (cytosol)
   Genes: g.240068.CDS.3402 or g.240068.CDS.11
   MetaNetX MNXR103215

10. Ribose-5-Phosphate Isomerase (RPI), EC 5.3.1.6
   alpha-D-Ribose 5-phosphate <=> D-ribulose 5-phosphate(2-)  (cytosol)
   Genes: g.240068.CDS.4586
   MetaNetX MNXR104084

11. Ribulose 5-Phosphate 3-Epimerase (RPE), EC 5.1.3.1
   D-ribulose 5-phosphate(2-) <=> D-xylulose 5-phosphate(2-)  (cytosol)
   Genes: g.240068.CDS.2853 or g.240068.CDS.2763
   KEGG R01529; MetaNetX MNXR104083

12. D-Xylulose 5-phosphate D-glyceraldehyde-3-phosphate-lyase (XU5PG3PL), EC 4.1.2.22
   hydrogenphosphate + D-xylulose 5-phosphate(2-) => Acetyl phosphate + Glyceraldehyde 3-phosphate + Water  (cytosol)
   Genes: g.240068.CDS.3351
   MetaNetX MNXR79509

Genes: g.240068.CDS.1777, g.240068.CDS.1986, g.240068.CDS.4438, g.240068.CDS.1859, g.240068.CDS.4517, g.240068.CDS.2683, g.240068.CDS.1635, g.240068.CDS.128, g.240068.CDS.412, g.240068.CDS.3402, g.240068.CDS.11, g.240068.CDS.2853, g.240068.CDS.2763, g.240068.CDS.4586, g.240068.CDS.1113, g.240068.CDS.1872, g.240068.CDS.1706, g.240068.CDS.675, g.240068.CDS.885, g.240068.CDS.3351